Cardiolipin Biosynthesis CL(14:0/i-17:0/a-21:0/i-21:0) (SMP0203901)

Organism: Homo sapiens
Category: Metabolite Pathway / Metabolic

Description:
Cardiolipin (CL) is an important component of the inner mitochondrial membrane where it constitutes about 20% of the total lipid composition. It is essential for the optimal function of numerous enzymes that are involved in mitochondrial energy metabolism (Wikipedia). Cardiolipin biosynthesis occurs mainly in the mitochondria, but there also exists an alternative synthesis route for CDP-diacylglycerol that takes place in the endoplasmic reticulum. This second route may supplement this pathway. All membrane-localized enzymes are coloured dark green in the image. First, dihydroxyacetone phosphate (or glycerone phosphate) from glycolysis is used by the cytosolic enzyme glycerol-3-phosphate dehydrogenase [NAD(+)] to synthesize sn-glycerol 3-phosphate. Second, the mitochondrial outer membrane enzyme glycerol-3-phosphate acyltransferase esterifies an acyl-group to the sn-1 position of sn-glycerol 3-phosphate to form 1-acyl-sn-glycerol 3-phosphate (lysophosphatidic acid or LPA). Third, the enzyme 1-acyl-sn-glycerol-3-phosphate acyltransferase converts LPA into phosphatidic acid (PA or 1,2-diacyl-sn-glycerol 3-phosphate) by esterifying an acyl-group to the sn-2 position of the glycerol backbone. PA is then transferred to the inner mitochondrial membrane to continue cardiolipin synthesis. Fourth, magnesium-dependent phosphatidate cytidylyltransferase catalyzes the conversion of PA into CDP-diacylglycerol. Fifth, CDP-diacylglycerol--glycerol-3-phosphate 3-phosphatidyltransferase synthesizes phosphatidylglycerophosphate (PGP). Sixth, phosphatidylglycerophosphatase and protein-tyrosine phosphatase dephosphorylates PGP to form phosphatidylglycerol (PG). Last, cardiolipin synthase catalyzes the synthesis of cardiolipin by transferring a phosphatidyl group from a second CDP-diacylglycerol to PG. It requires a divalent metal cation cofactor.

Proteins:
Glycerol-3-phosphate dehydrogenase [NAD(+)], cytoplasmic (GPD1, P21695); 1-Acyl-sn-glycerol-3-phosphate acyltransferase epsilon (AGPAT5, Q9NUQ2); Phosphatidate cytidylyltransferase 2 (CDS2, O95674); CDP-diacylglycerol--glycerol-3-phosphate 3-phosphatidyltransferase, mitochondrial (PGS1, Q32NB8); Phosphatidylglycerophosphatase and protein-tyrosine phosphatase 1 (PTPMT1, Q8WUK0); Cardiolipin synthase (CRLS1, Q9UJA2); Glycerol-3-phosphate acyltransferase

Genes in the diagram:
GPAM

Metabolites:
CDP-DG(a-21:0/i-21:0); Coenzyme A; Cytidine monophosphate; Cytidine triphosphate; Dihydroxyacetone phosphate; Glycerol 3-phosphate; Hydrogen Ion; Isoheptadecanoyl-CoA; LysoPA(14:0/0:0); NAD; NADH; PA(14:0/i-17:0); PG(16:0/16:0); Phosphate; Pyrophosphate; Tetradecanoyl-CoA ; Water

Reactions among these elements:
1. Dihydroxyacetone phosphate + NADH => Glycerol 3-phosphate + NAD; catalyst: Glycerol-3-phosphate dehydrogenase [NAD(+)], cytoplasmic (GPD1)
2. Tetradecanoyl-CoA  + Glycerol 3-phosphate => Coenzyme A + LysoPA(14:0/0:0); catalyst: Glycerol-3-phosphate acyltransferase (GPAM), glycerol-3-phosphate acyltransferase

References:
PMID 16678169, PMID 21173190, PMID 22409430, PMID 18238778, PMID 24549054, PMID 7772607, PMID 14702039, PMID 17974005